Glyoxylate Metabolism in Escherichia coli str. K-12 substr. MG1655
Subsystem of reducedModel-iJO-EX_glc(e)-aerobic (zakandrewking/optSwap), a genome-scale metabolic model of Escherichia coli str. K-12 substr. MG1655. It holds 4 reactions and 4 genes.

reaction | equation | compartment | EC | gene rule | PMID
glyoxalate carboligase | 2 Glyoxylate + H+ → 2-Hydroxy-3-oxopropanoate + CO2 | cytosol | 4.1.1.47 | gcl [b0507] | -
glycerate kinase | ATP + (R)-Glycerate → 3-Phospho-D-glycerate + ADP + H+ | cytosol | 2.7.1.31 | glxK [b0514] | -
Glycolate dehydrogenase (NAD) | Glyoxylate + H+ + NADH → Glycolate + NAD+ | cytosol | 1.1.1.26, 1.1.1.29, 1.1.1.79 | ghrB [b3553] or ghrA [b1033] | -
Glycolate dehydrogenase (NADP) | Glyoxylate + H+ + NADPH → Glycolate + NADP+ | cytosol | 1.1.1.79 | ghrA [b1033] or ghrB [b3553] | -